model1 (rafaefarrukh/BSc_Thesis): genome-scale metabolic model of an organism or community that the file does not name
File model_4.xml in the GitHub repository rafaefarrukh/BSc_Thesis.

The model has 1963 reactions, 1257 metabolites and 1152 genes. Metabolites by compartment: cytosol 818, extracellular space 257, periplasm 182.
The model file names no subsystems; reactions are grouped by the subsystem or pathway that their identifiers have in BiGG, VMH, KEGG or MetaCyc, so a group may be only a fragment of its pathway.

Subsystems (reactions, genes):
- Exchange and demand reactions: 255, 0
- Transport: 161, 197
- Transport, Inner Membrane: 131, 106
- Nucleotide Salvage Pathway: 103, 86
- Alternate Carbon Metabolism: 91, 94
- Cofactor and Prosthetic Group Biosynthesis: 89, 108
- Transport, Outer Membrane Porin: 78, 2
- Glycerophospholipid metabolism: 57, 13
- Inorganic Ion Transport and Metabolism: 42, 26
- Cell Envelope Biosynthesis: 40, 29
- Transport, extracellular: 37, 54
- Arginine and proline metabolism: 34, 46
- Transport, Outer Membrane: 33, 1
- Membrane Lipid Metabolism: 32, 21
- Amino Acid Metabolism: 32, 11
- Amino acids and related molecules: 28, 26
- Murein Recycling: 27, 17
- Methionine Metabolism: 27, 28
- Lipids: 24, 25
- Glycolysis / Gluconeogenesis: 23, 38
- Transport, ABC system: 22, 4
- Purine and Pyrimidine Biosynthesis: 21, 28
- Valine, leucine, and isoleucine metabolism: 20, 18
- Tyrosine, Tryptophan, and Phenylalanine Metabolism: 20, 24
- Nucleotide Metabolism: 19, 11
- Alternate Carbon and Nitrogen source, Dipeptide Metabolism: 18, 2
- Cofactor and Prosthetic Group Metabolism: 17, 25
- Carbohydrates and related molecules: 17, 18
- Reactions with no subsystem: 17, 11
- Threonine and Lysine Metabolism: 16, 22
- Murein Biosynthesis: 15, 9
- Nucleotides and nucleic acids: 14, 9
- Folate Metabolism: 14, 19
- Citric Acid Cycle: 13, 18
- Glycine and Serine Metabolism: 12, 15
- ATP-driven transport: 12, 14
- Pentose phosphate pathway: 12, 12
- Pyruvate metabolism: 11, 12
- Cysteine Metabolism: 11, 22
- Oxidative Phosphorylation: 11, 15
- Xenobiotic tolerance: 11, 4
- Carbohydrate Metabolism: 10, 10
- Histidine metabolism: 10, 14
- Butanoate metabolism: 9, 11
- Valine, leucine and isoleucine degradation: 9, 20
- Fatty acid synthesis: 9, 8
- Starch and sucrose metabolism: 8, 8
- Cell wall: 8, 10
- Alanine and Aspartate Metabolism: 7, 10
- Nitrogen metabolism: 7, 5
- Glutamate metabolism: 7, 10
- Secondary transporters: 6, 4
- Fatty Acid Degradation: 6, 9
- Anaplerotic Reactions: 6, 7
- Energy Production and Conversion: 5, 7
- Coenzymes and prosthetic groups: 5, 5
- Lysine metabolism: 5, 1
- Purine metabolism: 5, 7
- Membrane bioenergetics: 5, 14
- Central Metabolism: 4, 7
- Tyrosine metabolism: 4, 3
- Other Amino Acid Metabolism: 4, 3
- Glycerolipid metabolism: 4, 9
- Redox Metabolism: 4, 5
- Methylglyoxal Metabolism: 4, 13
- Glycine, serine and threonine metabolism: 4, 9
- Aromatic Compound degradation: 4, 2
- Heavy Metal Tolerance: 4, 1
- Pyrimidine metabolism: 4, 3
- Fructose and mannose metabolism: 3, 2
- Riboflavin metabolism: 3, 3
- Lysine biosynthesis: 3, 2
- Transport of unknown mechanism: 3, 0
- Iron uptake and metabolism: 3, 0
- Folate biosynthesis: 3, 2
- Cell Wall/Membrane/Envelope Metabolism: 3, 2
- NAD Metabolism: 3, 4
- Fatty acid activation: 3, 4
- Fatty Acid Metabolism: 3, 1
- Glyoxylate and dicarboxylate metabolism: 3, 6
- Glutathione metabolism: 3, 2
- PHAs Metabolism: 3, 1
- 1 2 Propanediol Catabolism: 2, 1
- Vitamins and Cofactor Biosynthesis: 2, 2
- Propanoate metabolism: 2, 3
- Nucleotides: 2, 1
- Phenylalanine, tyrosine and tryptophan biosynthesis: 2, 3
- Sulfur metabolism: 2, 2
- Alternate Carbon and Nitrogen source, Amines and Polyamines Metabolism: 2, 2
- ROS Detoxification: 2, 7
- PEP-dependent transporter: 2, 6
- Cysteine and methionine metabolism: 2, 1
- Phenylacetyl-CoA pathway: 2, 2
- Inositol Metabolism: 2, 3
- Transport, solvent extrusion: 2, 1
- Phosphate and sulfur: 2, 0
- Galactose metabolism: 2, 2
- Alternate Carbon, Ascorbate and Aldarate Metabolism: 2, 1
- Lipid Metabolism: 2, 1
- Glyoxylate Metabolism: 2, 2
- Channel-type facilitator: 2, 9
- Biomass and maintenance functions: 2, 2
- TCA cycle: 2, 6
- Phenylalanine metabolism: 2, 4
- Phosphonate and phosphate metabolism: 2, 1
- Thiamine metabolism: 2, 1
- Alternate Carbon: 1, 1
- Ubiquinone and other terpenoid-quinone biosynthesis: 1, 1
- Benzoate degradation: 1, 1
- Urea cycle and metabolism of amino groups: 1, 1
- Aromatic Acid Breakdown: 1, 2
- Alternate Carbon and Nitrogen source, Hydroxy proline metabolism: 1, 0
- Vitamins & Cofactor Biosynthesis: 1, 1
- Alternate Carbon, Butanediol Metabolism: 1, 4
- aminophosphonate metabolism: 1, 1
- Purine metabolism (De novo): 1, 2
- IMP Biosynthesis: 1, 1
- Stickland Reaction: 1, 1
- Tryptophan metabolism: 1, 2
- Alanine, aspartate and glutamate metabolism: 1, 1
- Lysine degradation: 1, 1
- Alternate Carbon and Nitrogen source, Ectoine Metabolism: 1, 1
- Energy Metabolism: 1, 3
- Methane metabolism: 1, 1
- Respiratory chain: 1, 0
- Teichoic acid biosynthesis: 1, 1
- One carbon pool by folate: 1, 1
- Amino acid metabolism: Alanine, Aspartate and Glutamate metabolism: 1, 1
- Calvin cycle/Pentose phosphate pathway: 1, 1
- Terpenoid backbone biosynthesis: 1, 1
- Fatty acid elongation: 1, 8
- Nicotinate and nicotinamide metabolism: 1, 1
- beta-Alanine metabolism: 1, 2
- Other: 1, 0
- NO3 transport: 1, 0
- Photorespiration/Glyoxylate Degredation: 1, 1
- Vitamin B6 metabolism: 1, 0
- Gluconeogenesis: 1, 1
- Amino acid metabolism: Proline and Arginine metabolism: 1, 1
- Translation: 1, 0
- Tetrahydrobiopterin: 1, 1
- Glycogen and sucrose metabolism: 1, 1
- Oxidoreduction of electron transfer metabolites: 1, 1
- Aminosugar metabolism: 1, 2
- Peptidoglycan Metabolism: 1, 0
- UREA CYCLE: 1, 1
- PHB byosynthesis: 1, 0
- Intracellular source/sink: 1, 0

Biomass reaction Biomass reaction: 0.000223 10-Formyltetrahydrofolate + 0.513689 L-Alanine + 0.000223 S-Adenosyl-L-methionine + 0.295792 L-Arginine + 0.241055 L-Asparagine + 0.241055 L-Aspartate + 54.1248 ATP + 0.005205 Calcium + 0.005205 Chloride + 0.000576 Coenzyme A + 0.0001 Co2+ + 0.133508 CTP + 0.000709 Copper + 0.09158 L-Cysteine + 0.026166 DATP + 0.027017 DCTP + 0.027017 DGTP + 0.026166 DTTP + 0.000223 Flavin adenine dinucleotide oxidized + 0.006715 Fe2+ + 0.007808 Iron (Fe3+) + 0.26316 L-Glutamine + 0.26316 L-Glutamate + 0.612638 Glycine + 0.001 Glycerol teichoic acid n45 unlinked unsubstituted + 0.001 Glycerol teichoic acid n45 unlinked D ala substituted + 0.001 Glycerol teichoic acid n45 unlinked glucose substituted + 0.215096 GTP + 48.6015 H2O + 0.094738 L-Histidine + 0.290529 L-Isoleucine + 0.195193 Potassium + 0.450531 L-Leucine + 5e-05 Lipoteichoic acid n24 linked glucose substituted + 5e-05 Lipoteichoic acid n24 linked N acetyl D glucosamine + 5e-05 Lipoteichoic acid n24 linked D alanine substituted + 5e-05 Lipoteichoic acid n24 linked unsubstituted + 0.343161 L-Lysine + 0.153686 L-Methionine + 0.008675 Magnesium + 0.000223 5,10-Methylenetetrahydrofolate + 0.000691 Manganese + 0.0001 Menaquinol 8 + 0.001831 Nicotinamide adenine dinucleotide + 0.000447 Nicotinamide adenine dinucleotide phosphate + 0.01 Peptidoglycan subunit of Bacillus subtilis + 0.185265 L-Phenylalanine + 0.221055 L-Proline + 0.000223 Pyridoxal 5'-phosphate + 0.000223 Riboflavin C17H20N4O6 + 0.215792 L-Serine + 0.004338 Sulfate + 0.000223 5,6,7,8-Tetrahydrofolate + 0.000223 Thiamine diphosphate + 0.253687 L-Threonine + 0.056843 L-Tryptophan + 0.137896 L-Tyrosine + 0.144104 UTP + 0.423162 L-Valine + 0.000341 Zinc => 53.95 ADP + 53.95 H+ + 53.9457 Phosphate + 0.773903 Diphosphate